A KEGG organism pathway
Organism: Salmonella enterica subsp. enterica serovar Paratyphi B (Prokaryotes > Bacteria > Enterobacteria > Salmonella)
Projected from a reference pathway through KEGG orthologs, so not all of it need apply to this organism.

Reaction sequence 1
(1) Sulfate => Adenylyl sulfate. ATP + Sulfate <=> Diphosphate + Adenylyl sulfate (R00529, EC 2.7.7.4). Catalysed by sulfate adenylyltransferase subunit 1: SPAB_03649; sulfate adenylyltransferase subunit 2: SPAB_03650.
(2) Adenylyl sulfate => 3'-Phosphoadenylyl sulfate. ATP + Adenylyl sulfate <=> ADP + 3'-Phosphoadenylyl sulfate (R00509, EC 2.7.1.25). Catalysed by adenylylsulfate kinase: SPAB_03648.
(3) 3'-Phosphoadenylyl sulfate => Sulfite. Thioredoxin + 3'-Phosphoadenylyl sulfate <=> Thioredoxin disulfide + Sulfite + Adenosine 3',5'-bisphosphate (R02021, EC 1.8.4.8). Catalysed by phosphoadenosine phosphosulfate reductase: SPAB_03655.
(4) Sulfite => Hydrogen sulfide. Hydrogen sulfide + 3 NADP+ + 3 H2O <=> Sulfite + 3 NADPH + 3 H+ (R00858, EC 1.8.1.2). Catalysed by sulfite reductase (NADPH) flavoprotein alpha-component: SPAB_03657; sulfite reductase (NADPH) hemoprotein beta-component: SPAB_03656.

Further reactions
Hydrogen sulfide => L-Cysteine. O-Acetyl-L-serine + Hydrogen sulfide <=> L-Cysteine + Acetate (R00897, EC 2.5.1.47). Catalysed by cysteine synthase: SPAB_00526, SPAB_03117.
Links Tetrathionate and Thiosulfate. Tetrathionate + 2 e- <=> 2 Thiosulfate (R10150). Catalysed by tetrathionate reductase subunit A: SPAB_01945; tetrathionate reductase subunit B: SPAB_01943; tetrathionate reductase subunit C: SPAB_01944.

The pathway described above: Sulfur cycle - Salmonella enterica subsp. enterica serovar Paratyphi B
KEGG pathway spq01320
Class: Pathway map

Modules complete in this genome
Cysteine biosynthesis, serine => cysteine (M00021)
Assimilatory sulfate reduction, sulfate => H2S (M00176)
